One subsystem of Path2Models BMID000000141047, a genome-scale metabolic model of Bifidobacterium bifidum (strain PRL2010): 2 reactions and 2 genes.
The model assigns no subsystems; reactions are grouped by the KEGG pathway of their KEGG reaction, so a group may be only a fragment of its pathway. Arrows are two-way because the pipeline did not curate directions.

reaction | equation | compartment | EC | gene rule | PMID
R07771 | AMP + a [lipoyl-carrier protein] N6-lipoyl-L-lysine <-> lipoyl-AMP(1-) + apoprotein | intracellular | 2.7.7.63 | BBPR_0399 | -
ATP:lipoate adenylyltransferase | H(+) + lipoate + ATP <-> diphosphate(3-) + lipoyl-AMP(1-) | intracellular | 2.7.7.63 | BBPR_0399 or MetaCyc_GHBC_386_MONOMER | -

Genes: BBPR_0399, MetaCyc_GHBC_386_MONOMER

Subsystem: Lipoic acid metabolism